A KEGG organism pathway
Organism: Granulibacter bethesdensis CGDNIH4 (Prokaryotes > Bacteria > Alphaproteobacteria > Granulibacter)
Derived from the reference map by orthology, which does not show that the pathway is active here.

Reactions:
- 3-Oxopropanoate => Acetyl-CoA. 3-Oxopropanoate + CoA + NAD+ <=> Acetyl-CoA + CO2 + NADH + H+ (R00705, EC 1.2.1.18, 1.2.1.27). Catalysed by malonate-semialdehyde dehydrogenase (acetylating) / methylmalonate-semialdehyde dehydrogenase: GbCGDNIH4_1608a.
- 3-Oxopropanoate => Acetyl-CoA. 3-Oxopropanoate + CoA + NADP+ <=> Acetyl-CoA + CO2 + NADPH + H+ (R00706, EC 1.2.1.18). Catalysed by malonate-semialdehyde dehydrogenase (acetylating) / methylmalonate-semialdehyde dehydrogenase: GbCGDNIH4_1608a.
- beta-Alanine => Pantothenate. ATP + (R)-Pantoate + beta-Alanine <=> AMP + Diphosphate + Pantothenate (R02473, EC 6.3.2.1). Catalysed by pantoate--beta-alanine ligase: GbCGDNIH4_0758.
- 3-Ureidopropionate <=> beta-Alanine. 3-Ureidopropionate + H2O <=> beta-Alanine + CO2 + Ammonia (R00905, EC 3.5.1.6). Catalysed by beta-ureidopropionase / N-carbamoyl-L-amino-acid hydrolase: GbCGDNIH4_0310.

The pathway described above: beta-Alanine metabolism - Granulibacter bethesdensis CGDNIH4
KEGG pathway gbs00410
Class: Metabolism > Metabolism of other amino acids
